One subsystem of sergej_iAOP358 (behzadk/ParaGEM), a genome-scale metabolic model of an organism or community that the file does not name: 4 reactions.
The model file names no subsystems; reactions are grouped by the subsystem or pathway that their identifiers have in BiGG, VMH, KEGG or MetaCyc, so a group may be only a fragment of its pathway.

reaction | equation | compartment | EC | gene rule | PMID
N-Succinyl-LL-2,6-diaminoheptanedioate amidohydrolase | H2O + N-Succinyl-L-2,6-diaminopimelate ⇌ Succinate + LL-2,6-Diaminopimelate | cytosol | 3.5.1.18 | - | -
LL-2,6-Diaminoheptanedioate 2-epimerase | LL-2,6-Diaminopimelate ⇌ meso-2,6-Diaminopimelate | cytosol | 5.1.1.7 | - | -
meso-2,6-Diaminoheptanedioate carboxy-lyase | H+ + meso-2,6-Diaminopimelate → CO2 + L-Lysine | cytosol | 4.1.1.20 | - | -
N-Succinyl-L-2,6-diaminoheptanedioate:2-ocoglytarate | N-Succinyl-L-2,6-diaminopimelate ⇌ N-Succinyl-L-2-amino-6-oxopimelate + NH3 | cytosol | 2.6.1.17 | - | -

Subsystem: Lysine biosynthesis